Path2Models BMID000000140255: Zeatin biosynthesis
Organism: Acinetobacter baumannii (strain ACICU)
1 reaction and 1 gene.
The model assigns no subsystems; reactions are grouped by the KEGG pathway of their KEGG reaction, so a group may be only a fragment of its pathway. Arrows are two-way because the pipeline did not curate directions.

reaction | equation | compartment | EC | gene rule | PMID
MNXR59223_i: delta2-isopentenyl-diphosphate:tRNA isopentenyltransferase | Dimethylallyl diphosphate + polynucleotide <-> diphosphate(3-) + tRNA containing 6-isopentenyladenosine | intracellular | 2.5.1.75, 2.5.1.8 | ACICU_02311 | -